Cardiolipin Biosynthesis CL(10:0/i-16:0/i-17:0/18:0) (SMP0181816, PW183508)

Organism: Homo sapiens
Category: Metabolic

Description:
Cardiolipin (CL) is an important component of the inner mitochondrial membrane where it constitutes about 20% of the total lipid composition. It is essential for the optimal function of numerous enzymes that are involved in mitochondrial energy metabolism (Wikipedia). Cardiolipin biosynthesis occurs mainly in the mitochondria, but there also exists an alternative synthesis route for CDP-diacylglycerol that takes place in the endoplasmic reticulum. This second route may supplement this pathway. All membrane-localized enzymes are coloured dark green in the image. First, dihydroxyacetone phosphate (or glycerone phosphate) from glycolysis is used by the cytosolic enzyme glycerol-3-phosphate dehydrogenase [NAD(+)] to synthesize sn-glycerol 3-phosphate. Second, the mitochondrial outer membrane enzyme glycerol-3-phosphate acyltransferase esterifies an acyl-group to the sn-1 position of sn-glycerol 3-phosphate to form 1-acyl-sn-glycerol 3-phosphate (lysophosphatidic acid or LPA). Third, the enzyme 1-acyl-sn-glycerol-3-phosphate acyltransferase converts LPA into phosphatidic acid (PA or 1,2-diacyl-sn-glycerol 3-phosphate) by esterifying an acyl-group to the sn-2 position of the glycerol backbone. PA is then transferred to the inner mitochondrial membrane to continue cardiolipin synthesis. Fourth, magnesium-dependent phosphatidate cytidylyltransferase catalyzes the conversion of PA into CDP-diacylglycerol. Fifth, CDP-diacylglycerol--glycerol-3-phosphate 3-phosphatidyltransferase synthesizes phosphatidylglycerophosphate (PGP). Sixth, phosphatidylglycerophosphatase and protein-tyrosine phosphatase dephosphorylates PGP to form phosphatidylglycerol (PG). Last, cardiolipin synthase catalyzes the synthesis of cardiolipin by transferring a phosphatidyl group from a second CDP-diacylglycerol to PG. It requires a divalent metal cation cofactor.

References:
PMID 16678169, PMID 21173190, PMID 22409430, PMID 18238778, PMID 16460752, PMID 24549054, PMID 7772607, PMID 14702039, PMID 17974005